1496.897 (emmamglass/PATHGENN): Vitamin B6 metabolism
Organism: Clostridioides difficile
10 reactions and 4 genes.
The model file names no subsystems; reactions are grouped by the subsystem or pathway that their identifiers have in BiGG, VMH, KEGG or MetaCyc, so a group may be only a fragment of its pathway.
The model names genes by KEGG entries, such as metz:METMT2_0748. These are probably homologs, not this organism's own genes.

- Pyridoxol + O2 => Pyridoxal + H2O2 in the cytosol. Pyridoxine:oxygen oxidoreductase (deaminating) (EC 1.1.3.12, 1.4.3.5), encoded by metz:METMT2_0748.
- ATP + Pyridoxal <=> ADP + Pyridoxal phosphate + H+ in the cytosol. Rxnbwi-11.D (EC 2.7.1.35), encoded by cdf:CD630_13530.
- PM + H2O + O2 => NH3 + H2O2 + Pyridoxal in the cytosol. Pyridoxamine:oxygen oxidoreductase (deaminating) (EC 1.4.3.5), encoded by metz:METMT2_0748.
- 4-(Phosphonooxy)-threonine + H2O => 4-Hydroxy-L-threonine + Phosphate in the cytosol. O-Phospho-4-hydroxy-L-threonine phospho-lyase (adding water) (EC 4.2.3.1), encoded by cdf:CD630_21180.
- NAD + 4-(Phosphonooxy)-threonine <=> 2-Amino-3-oxo-4-phosphonooxybutyrate + NADH + H+ in the cytosol. NAD-dependent threonine 4-phosphate dehydrogenase (EC 1.1.1.262), encoded by rhj:HZY79_12550.
- H+ + 2-Amino-3-oxo-4-phosphonooxybutyrate => 3-Amino-2-oxopropyl phosphate + CO2 in the cytosol. rxn05116, encoded by rhj:HZY79_12550.
- ATP + Pyridoxol <=> ADP + H+ + Pyridoxine phosphate in the cytosol. 2.7.1.35 (Plastidal) (EC 2.7.1.-), encoded by cdf:CD630_13530.
- O2 + Pyridoxine phosphate => Pyridoxal phosphate + H2O2 in the cytosol. 1.4.3.5 (Plastidal), encoded by metz:METMT2_0748.
- ATP + PM <=> ADP + H+ + Pyridoxamine phosphate in the cytosol. 2.7.1.35 (Plastidal), encoded by cdf:CD630_13530.
- Pyridoxamine phosphate + H2O + O2 => NH3 + Pyridoxal phosphate + H2O2 in the cytosol. 1.4.3.5 (Plastidal), encoded by metz:METMT2_0748.